Transport in Escherichia fergusonii ATCC 35469
Subsystem of Escherichia fergusonii ATCC 35469 (cgj-tang/MAMBO_MCMC_run), a genome-scale metabolic model of Escherichia fergusonii ATCC 35469. It holds 87 reactions and 139 genes.
The model file names no subsystems; reactions are grouped by the subsystem or pathway that their identifiers have in BiGG, VMH, KEGG or MetaCyc, so a group may be only a fragment of its pathway.

reaction | equation | compartment | EC | gene rule | PMID
ACGApts: N-Acetyl-D-glucosamine transport via PEP:Pyr PTS | N-acetyl-D-glucosamine [extracellular] + Phosphoenolpyruvate [cytosol] => N-acetyl-D-glucosamine 6-phosphate(2-) [cytosol] + pyruvate [cytosol] | several | 2.7.1.69 | g.2499.peg.1119 [g87] and (g.2499.peg.4209 [g88] or g.2499.peg.4093 [g89] or g.2499.peg.2549 [g90]) and g.2499.peg.1119 [g87] and Unknown [g33] | -
ADOCBLabc: Adenosylcobalamin transport via ABC system | Adenosylcobalamin [extracellular] + ATP [cytosol] + H2O [cytosol] => Adenosylcobalamin [cytosol] + ADP [cytosol] + H+ [cytosol] + phosphate [cytosol] | several | - | g.2499.peg.585 [g137] and g.2499.peg.439 [g138] and g.2499.peg.775 [g139] | -
ARBTpts: arbutin transport via PEP:Pyr PTS | Arbutin [extracellular] + Phosphoenolpyruvate [cytosol] => Arbutin 6-phosphate [cytosol] + pyruvate [cytosol] | several | - | Unknown [g33] and g.2499.peg.3799 [g203] and g.2499.peg.3799 [g203] and g.2499.peg.3799 [g203] and (g.2499.peg.4093 [g89] or g.2499.peg.4209 [g88] or g.2499.peg.2549 [g90]) | -
ARBabc: L-arabinose transport via ABC system | L-arabinose [extracellular] + ATP [cytosol] + H2O [cytosol] => ADP [cytosol] + L-arabinose [cytosol] + H+ [cytosol] + phosphate [cytosol] | several | 3.6.3.17 | g.2499.peg.378 [g204] or g.2499.peg.702 [g205] or g.2499.peg.553 [g206] | -
ARBt2r: L-arabinose transport via proton symport | L-arabinose [extracellular] + H+ [extracellular] <=> L-arabinose [cytosol] + H+ [cytosol] | several | - | g.2499.peg.1296 [g207] | -
ASNt2r: L-asparagine reversible transport via proton symport | L-asparagine [extracellular] + H+ [extracellular] <=> L-asparagine [cytosol] + H+ [cytosol] | several | - | - | -
ASO4t: Arsenate transport via permease | arsenate [extracellular] <=> arsenate [cytosol] | several | - | g.2499.peg.2298 [g222] | -
ASPabc: L-aspartate transport via ABC system | L-aspartate(1-) [extracellular] + ATP [cytosol] + H2O [cytosol] => ADP [cytosol] + L-aspartate(1-) [cytosol] + H+ [cytosol] + phosphate [cytosol] | several | 3.6.3.21 | (g.2499.peg.1205 [g236] or g.2499.peg.2339 [g237]) and g.2499.peg.1413 [g238] and (g.2499.peg.2553 [g239] or g.2499.peg.1062 [g240]) and (g.2499.peg.1592 [g241] or g.2499.peg.2777 [g242]) | -
CBL2abc: Cob(II)alamin transport via ABC system | ATP [cytosol] + Cob(II)alamin [extracellular] + H2O [cytosol] => ADP [cytosol] + Cob(II)alamin [cytosol] + H+ [cytosol] + phosphate [cytosol] | several | - | g.2499.peg.439 [g138] and g.2499.peg.585 [g137] and g.2499.peg.775 [g139] | -
CD2abc1: cadmium transport out via ABC system | ATP [cytosol] + Cadmium [cytosol] + H2O [cytosol] => ADP [cytosol] + Cadmium [extracellular] + H+ [cytosol] + phosphate [cytosol] | several | 3.6.3.3, 3.6.3.46 | g.2499.peg.3645 [g286] or g.2499.peg.2996 [g287] | -
COBALTt5: cobalt transport in/out via permease (no H+) | Co2+ [cytosol] <=> Co2+ [extracellular] | several | - | g.2499.peg.2036 [g309] | -
CYTDt2: cytidine transport in via proton symport | Cytidine [extracellular] + H+ [extracellular] => Cytidine [cytosol] + H+ [cytosol] | several | - | g.2499.peg.4053 [g129] or g.2499.peg.2358 [g130] | -
DALAt2r: D-alanine transport via proton symport | D-alanine [extracellular] + H+ [extracellular] <=> D-alanine [cytosol] + H+ [cytosol] | several | 2.7.1.107 | g.2499.peg.3419 [g341] or (Unknown [g33] and g.2499.peg.3419 [g341]) | -
FE2abc: iron (II) transport via ABC system | ATP [cytosol] + Fe2+ [extracellular] + H2O [cytosol] => ADP [cytosol] + Fe2+ [cytosol] + H+ [cytosol] + phosphate [cytosol] | several | - | g.2499.peg.2382 [g464] | -
FE3abc: iron (III) transport via ABC system | ATP [cytosol] + Fe3+ [extracellular] + H2O [cytosol] => ADP [cytosol] + Fe3+ [cytosol] + H+ [cytosol] + phosphate [cytosol] | several | 3.6.3.30 | Unknown [g33] | -
FECRMabc: Ferrichrome transport via ABC module | ATP [cytosol] + Ferrichrome [extracellular] + H2O [cytosol] => ADP [cytosol] + Ferrichrome [cytosol] + H+ [cytosol] + phosphate [cytosol] | several | - | Unknown [g33] and g.2499.peg.2 [g467] and g.2499.peg.416 [g468] and g.2499.peg.321 [g469] | -
FRUpts: D-fructose transport via PEP:Pyr PTS | D-Fructose [extracellular] + Phosphoenolpyruvate [cytosol] => D-Fructose 1-phosphate [cytosol] + pyruvate [cytosol] | several | - | (g.2499.peg.4093 [g89] or g.2499.peg.4209 [g88] or g.2499.peg.2549 [g90]) and g.2499.peg.1212 [g486] and g.2499.peg.1975 [g487] and g.2499.peg.1975 [g487] and Unknown [g33] | -
FUMt2r: fumarate reversible transport via symport | Fumarate [extracellular] + H+ [extracellular] <=> Fumarate [cytosol] + H+ [cytosol] | several | - | g.2499.peg.2700 [g495] or g.2499.peg.3963 [g496] or g.2499.peg.977 [g497] or g.2499.peg.1422 [g498] | -
G6Pt6_2: Glucose-6-phosphate transport via phosphate antiport | D-Glucose 6-phosphate [extracellular] + 2 phosphate [cytosol] <=> D-Glucose 6-phosphate [cytosol] + 2 phosphate [extracellular] | several | - | g.2499.peg.3048 [g442] | -
GALCTNt2r: D-galactonate transport via proton symport, reversible | D-Galactonate [extracellular] + H+ [extracellular] <=> D-Galactonate [cytosol] + H+ [cytosol] | several | - | g.2499.peg.3330 [g518] | -
GALTpts: Galactitol transport via PEP:Pyr PTS | galactitol [extracellular] + Phosphoenolpyruvate [cytosol] => Galactitol 1-phosphate [cytosol] + pyruvate [cytosol] | several | - | Unknown [g33] and Unknown [g33] and (g.2499.peg.2549 [g90] or g.2499.peg.4209 [g88] or g.2499.peg.4093 [g89]) and Unknown [g33] and Unknown [g33] | -
GALURt2r: galacturonate transport in via proton symport | D-Galacturonate [cytosol] + H+ [cytosol] <=> D-Galacturonate [extracellular] + H+ [extracellular] | several | - | g.2499.peg.3921 [g527] | -
GALabc: D-galactose transport via ABC system | ATP [cytosol] + D-Galactose [extracellular] + H2O [cytosol] => ADP [cytosol] + D-Galactose [cytosol] + H+ [cytosol] + phosphate [cytosol] | several | 3.6.3.17 | g.2499.peg.1084 [g528] and g.2499.peg.1322 [g529] and g.2499.peg.1210 [g530] | -
GAMpts: D-glucosamine transport via PEP:Pyr PTS | D-Glucosamine [extracellular] + Phosphoenolpyruvate [cytosol] => D-Glucosamine 6-phosphate [cytosol] + pyruvate [cytosol] | several | - | Unknown [g33] and (g.2499.peg.2549 [g90] or g.2499.peg.4093 [g89] or g.2499.peg.4209 [g88]) | -
GLCNt2r: D-gluconate transport via proton symport, reversible | D-gluconate [extracellular] + H+ [extracellular] <=> D-gluconate [cytosol] + H+ [cytosol] | several | - | g.2499.peg.2926 [g545] | -
GLCURt2r: glucuronate transport in via proton symport | D-glucuronate [extracellular] + H+ [extracellular] <=> D-glucuronate [cytosol] + H+ [cytosol] | several | - | g.2499.peg.3921 [g527] | -
GLCpts: D-glucose transport via PEP:Pyr PTS | D-glucose [extracellular] + Phosphoenolpyruvate [cytosol] => D-Glucose 6-phosphate [cytosol] + pyruvate [cytosol] | several | - | (g.2499.peg.607 [g554] and g.2499.peg.4260 [g555] and g.2499.peg.607 [g554]) or (g.2499.peg.607 [g554] and g.2499.peg.4260 [g555] and Unknown [g33] and (g.2499.peg.4209 [g88] or g.2499.peg.4093 [g89] or g.2499.peg.2549 [g90]) and g.2499.peg.607 [g554]) | -
GLNabc: L-glutamine transport via ABC system | ATP [cytosol] + L-glutamine [extracellular] + H2O [cytosol] => ADP [cytosol] + L-glutamine [cytosol] + H+ [cytosol] + phosphate [cytosol] | several | 3.6.3.21 | Unknown [g33] and Unknown [g33] and g.2499.peg.4112 [g559] | -
GLUabc: L-glutamate transport via ABC system | ATP [cytosol] + L-glutamate(1-) [extracellular] + H2O [cytosol] => ADP [cytosol] + L-glutamate(1-) [cytosol] + H+ [cytosol] + phosphate [cytosol] | several | 3.6.3.21 | g.2499.peg.1413 [g238] and (g.2499.peg.1062 [g240] or g.2499.peg.2553 [g239]) and (g.2499.peg.2777 [g242] or g.2499.peg.1592 [g241]) and (g.2499.peg.1205 [g236] or g.2499.peg.2339 [g237]) | -
GLUt2r: L-glutamate transport via proton symport, reversible | L-glutamate(1-) [extracellular] + H+ [extracellular] <=> L-glutamate(1-) [cytosol] + H+ [cytosol] | several | - | g.2499.peg.3765 [g243] | -
GLYBabc: Glycine betaine transport via ABC system | ATP [cytosol] + glycine betaine [extracellular] + H2O [cytosol] => ADP [cytosol] + glycine betaine [cytosol] + H+ [cytosol] + phosphate [cytosol] | several | - | g.2499.peg.260 [g579] or g.2499.peg.3938 [g580] | -
GLYC3Pabc: sn-Glycerol 3-phosphate transport via ABC system | ATP [cytosol] + Glycerol 3-phosphate [extracellular] + H2O [cytosol] => ADP [cytosol] + Glycerol 3-phosphate [cytosol] + H+ [cytosol] + phosphate [cytosol] | several | 3.6.3.20 | g.2499.peg.2251 [g581] or g.2499.peg.2666 [g582] or g.2499.peg.2865 [g583] or g.2499.peg.2538 [g584] | -
GLYCYSabc: Gly-Cys ABC transporter | ATP [cytosol] + Gly-Cys [extracellular] + H2O [cytosol] => ADP [cytosol] + Gly-Cys [cytosol] + H+ [cytosol] + phosphate [cytosol] | several | - | g.2499.peg.654 [g168] or g.2499.peg.862 [g170] or g.2499.peg.1066 [g169] or g.2499.peg.777 [g171] or g.2499.peg.2740 [g172] or g.2499.peg.4351 [g173] or g.2499.peg.1254 [g175] or g.2499.peg.526 [g174] | -
GLYTYRabc: Glycyl-L-tyrosine transport via ABC system | ATP [cytosol] + Glycyl-L-tyrosine [extracellular] + H2O [cytosol] => ADP [cytosol] + Glycyl-L-tyrosine [cytosol] + H+ [cytosol] + phosphate [cytosol] | several | - | g.2499.peg.654 [g168] or g.2499.peg.1066 [g169] or g.2499.peg.862 [g170] or g.2499.peg.777 [g171] or g.2499.peg.2740 [g172] or g.2499.peg.4351 [g173] or g.2499.peg.526 [g174] or g.2499.peg.1254 [g175] | -
H2td: hydrogen transport | Hydrogen [cytosol] <=> Hydrogen [extracellular] | several | - | - | -
HDCAt2: Hexadecanoate transport via proton symport | H+ [extracellular] + Hexadecanoate (n-C16:0) [extracellular] => H+ [cytosol] + Hexadecanoate (n-C16:0) [cytosol] | several | - | g.2499.peg.4167 [g616] | -
HEXSabc: hexanesulfonate transport via ABC system | ATP [cytosol] + H2O [cytosol] + hexanesulfonate [extracellular] => ADP [cytosol] + H+ [cytosol] + hexanesulfonate [cytosol] + phosphate [cytosol] | several | - | g.2499.peg.859 [g265] and g.2499.peg.246 [g266] and g.2499.peg.629 [g267] | -
HISabc: L-histidine transport via ABC system | ATP [cytosol] + H2O [cytosol] + L-histidine [extracellular] => ADP [cytosol] + H+ [cytosol] + L-histidine [cytosol] + phosphate [cytosol] | several | 3.6.3.21 | g.2499.peg.4129 [g634] or g.2499.peg.4259 [g635] or g.2499.peg.4294 [g636] or g.2499.peg.4219 [g637] | -
ILEabc: L-isoleucine transport via ABC system | ATP [cytosol] + H2O [cytosol] + L-isoleucine [extracellular] => ADP [cytosol] + H+ [cytosol] + L-isoleucine [cytosol] + phosphate [cytosol] | several | - | g.2499.peg.2049 [g671] or g.2499.peg.2392 [g672] or g.2499.peg.2038 [g673] or g.2499.peg.2113 [g674] or g.2499.peg.2158 [g675] | -
ILEt2r: L-isoleucine reversible transport via proton symport | H+ [extracellular] + L-isoleucine [extracellular] <=> H+ [cytosol] + L-isoleucine [cytosol] | several | - | g.2499.peg.1617 [g676] | -
INSt2: inosine transport in via proton symport, reversible | H+ [extracellular] + Inosine [extracellular] <=> H+ [cytosol] + Inosine [cytosol] | several | - | g.2499.peg.4053 [g129] or g.2499.peg.2358 [g130] | -
LCYSTabc: L-cysteate transport via ABC system | L-cysteate(1-) [extracellular] + ATP [cytosol] + H2O [cytosol] => L-cysteate(1-) [cytosol] + ADP [cytosol] + H+ [cytosol] + phosphate [cytosol] | several | - | g.2499.peg.629 [g267] and g.2499.peg.859 [g265] and g.2499.peg.246 [g266] | -
LEUabc: L-leucine transport via ABC system | ATP [cytosol] + H2O [cytosol] + L-leucine [extracellular] => ADP [cytosol] + H+ [cytosol] + L-leucine [cytosol] + phosphate [cytosol] | several | - | g.2499.peg.2049 [g671] or g.2499.peg.2392 [g672] or g.2499.peg.2038 [g673] or g.2499.peg.2113 [g674] or g.2499.peg.2158 [g675] or g.2499.peg.2375 [g702] | -
LEUt2r: L-leucine reversible transport via proton symport | H+ [extracellular] + L-leucine [extracellular] <=> H+ [cytosol] + L-leucine [cytosol] | several | - | g.2499.peg.1617 [g676] | -
MALTHXabc: maltohexaose transport via ABC system | ATP [cytosol] + H2O [cytosol] + Maltohexaose [extracellular] => ADP [cytosol] + H+ [cytosol] + Maltohexaose [cytosol] + phosphate [cytosol] | several | - | g.2499.peg.3596 [g724] or g.2499.peg.3277 [g725] or g.2499.peg.3108 [g726] or g.2499.peg.3851 [g727] or g.2499.peg.3203 [g728] or g.2499.peg.3721 [g729] or g.2499.peg.3977 [g730] | -
MALTTRabc: Maltotriose transport via ABC system | ATP [cytosol] + H2O [cytosol] + maltotriose [extracellular] => ADP [cytosol] + H+ [cytosol] + maltotriose [cytosol] + phosphate [cytosol] | several | 3.6.3 | g.2499.peg.3277 [g725] or g.2499.peg.3596 [g724] or g.2499.peg.3108 [g726] or (g.2499.peg.3851 [g727] and g.2499.peg.3977 [g730] and g.2499.peg.3203 [g728] and g.2499.peg.3721 [g729]) | -
MALTabc: maltose transport via ABC system | ATP [cytosol] + H2O [cytosol] + Maltose [extracellular] => ADP [cytosol] + H+ [cytosol] + Maltose [cytosol] + phosphate [cytosol] | several | 3.6.3.19 | g.2499.peg.3108 [g726] or g.2499.peg.3596 [g724] or g.2499.peg.3277 [g725] or g.2499.peg.3721 [g729] or (g.2499.peg.3851 [g727] and g.2499.peg.3977 [g730] and g.2499.peg.3203 [g728]) | -
MALTpts: maltose transport via PEP:Pyr PTS | Maltose [extracellular] + Phosphoenolpyruvate [cytosol] => Maltose 6-phosphate [cytosol] + pyruvate [cytosol] | several | - | g.2499.peg.3277 [g725] or g.2499.peg.3596 [g724] or g.2499.peg.3108 [g726] or (Unknown [g33] and (g.2499.peg.4209 [g88] or g.2499.peg.4093 [g89] or g.2499.peg.2549 [g90]) and Unknown [g33] and Unknown [g33]) | -
MANpts: D-mannose transport via PEP:Pyr PTS | D-Mannose [extracellular] + Phosphoenolpyruvate [cytosol] => D-Mannose 6-phosphate [cytosol] + pyruvate [cytosol] | several | - | g.2499.peg.90 [g736] or (g.2499.peg.850 [g737] and g.2499.peg.249 [g738] and (g.2499.peg.4209 [g88] or g.2499.peg.4093 [g89] or g.2499.peg.2549 [g90]) and g.2499.peg.850 [g737] and Unknown [g33]) | -
METDabc: D-methionine transport via ABC system | ATP [cytosol] + H2O [cytosol] + D-Methionine [extracellular] => ADP [cytosol] + H+ [cytosol] + D-Methionine [cytosol] + phosphate [cytosol] | several | - | g.2499.peg.1777 [g755] and Unknown [g33] and g.2499.peg.1703 [g756] | -
METSOX1abc: L-methionine S-oxide transport via ABC system | ATP [cytosol] + H2O [cytosol] + L-Methionine Sulfoxide [extracellular] => ADP [cytosol] + H+ [cytosol] + L-Methionine Sulfoxide [cytosol] + phosphate [cytosol] | several | - | Unknown [g33] and g.2499.peg.1703 [g756] and g.2499.peg.1777 [g755] | -
METSOX2abc: L-methionine R-oxide transport via ABC system | ATP [cytosol] + H2O [cytosol] + L-methionine-R-sulfoxide [extracellular] => ADP [cytosol] + H+ [cytosol] + L-methionine-R-sulfoxide [cytosol] + phosphate [cytosol] | several | - | Unknown [g33] and g.2499.peg.1777 [g755] and g.2499.peg.1703 [g756] | -
METabc: L-methionine transport via ABC system | ATP [cytosol] + H2O [cytosol] + L-methionine [extracellular] => ADP [cytosol] + H+ [cytosol] + L-methionine [cytosol] + phosphate [cytosol] | several | - | Unknown [g33] and g.2499.peg.1777 [g755] and g.2499.peg.1703 [g756] | -
MNLpts: mannitol transport via PEP:Pyr PTS | D-Mannitol [extracellular] + Phosphoenolpyruvate [cytosol] => D-Mannitol 1-phosphate [cytosol] + pyruvate [cytosol] | several | - | g.2499.peg.2073 [g766] and g.2499.peg.2073 [g766] and Unknown [g33] and g.2499.peg.2073 [g766] and (g.2499.peg.4093 [g89] or g.2499.peg.4209 [g88] or g.2499.peg.2549 [g90]) | -
MNt2: manganese transport in via proton symport | H+ [extracellular] + Mn2+ [extracellular] => H+ [cytosol] + Mn2+ [cytosol] | several | - | g.2499.peg.4051 [g768] | -
MOPSabc: MOPS transport via ABC system | ATP [cytosol] + H2O [cytosol] + 3-(n-Morpholino)Propanesulfonic Acid [extracellular] => ADP [cytosol] + H+ [cytosol] + 3-(n-Morpholino)Propanesulfonic Acid [cytosol] + phosphate [cytosol] | several | - | g.2499.peg.629 [g267] and g.2499.peg.859 [g265] and g.2499.peg.246 [g266] | -
MSO3abc: methanesulfonate transport via ABC system (periplasm) | ATP [cytosol] + H2O [cytosol] + methanesulfonate [extracellular] => ADP [cytosol] + H+ [cytosol] + methanesulfonate [cytosol] + phosphate [cytosol] | several | - | g.2499.peg.629 [g267] and g.2499.peg.246 [g266] and g.2499.peg.859 [g265] | -
NO2t2r: nitrite transport in via proton symport, reversible | H+ [extracellular] + Nitrite [extracellular] <=> H+ [cytosol] + Nitrite [cytosol] | several | - | 585054.5.peg.3219 [g805] | -
NO3t2: nitrate transport in via proton symport | H+ [extracellular] + Nitrate [extracellular] => H+ [cytosol] + Nitrate [cytosol] | several | - | g.2499.peg.3240 [g818] | -
OCDCAt2: Octadecanoate transport via proton symport | H+ [extracellular] + octadecanoate (n-C18:0) [extracellular] => H+ [cytosol] + octadecanoate (n-C18:0) [cytosol] | several | - | g.2499.peg.4167 [g616] | -
PHEt2r: L-phenylalanine reversible transport via proton symport | H+ [extracellular] + L-phenylalanine [extracellular] <=> H+ [cytosol] + L-phenylalanine [cytosol] | several | - | g.2499.peg.1431 [g893] and g.2499.peg.152 [g894] | -
PIabc: phosphate transport via ABC system | ATP [cytosol] + H2O [cytosol] + phosphate [extracellular] => ADP [cytosol] + H+ [cytosol] + 2 phosphate [cytosol] | several | 3.6.3.27 | g.2499.peg.3299 [g895] and g.2499.peg.3893 [g896] and g.2499.peg.3805 [g897] and (g.2499.peg.2667 [g898] or g.2499.peg.3871 [g899]) | -
PPAt2: propionate transporter, irreversible | propionate [cytosol] => propionate [extracellular] | several | - | - | -
PROabc: L-proline transport via ABC system | ATP [cytosol] + H2O [cytosol] + L-proline [extracellular] => ADP [cytosol] + H+ [cytosol] + phosphate [cytosol] + L-proline [cytosol] | several | - | g.2499.peg.3938 [g580] or g.2499.peg.260 [g579] | -
PTRCabc: Putrescine-ABC transport | ATP [cytosol] + H2O [cytosol] + Putrescine [extracellular] => ADP [cytosol] + H+ [cytosol] + phosphate [cytosol] + Putrescine [cytosol] | several | 3.6.3.31 | g.2499.peg.4007 [g939] and g.2499.peg.454 [g940] and g.2499.peg.4103 [g941] and (g.2499.peg.926 [g942] or g.2499.peg.705 [g943]) and (g.2499.peg.269 [g944] or g.2499.peg.333 [g945]) and g.2499.peg.4147 [g946] and (g.2499.peg.518 [g947] or g.2499.peg.176 [g948]) | -
RIBabc: D-ribose transport via ABC system | ATP [cytosol] + H2O [cytosol] + D-ribose [extracellular] => ADP [cytosol] + H+ [cytosol] + phosphate [cytosol] + D-ribose [cytosol] | several | 3.6.3.17 | (g.2499.peg.1308 [g402] or g.2499.peg.2853 [g403] or g.2499.peg.3644 [g401]) and (g.2499.peg.1189 [g406] or g.2499.peg.3625 [g404] or g.2499.peg.2961 [g405]) and (g.2499.peg.1350 [g410] or g.2499.peg.2184 [g409] or g.2499.peg.3953 [g408]) and g.2499.peg.3124 [g407] | -
SALCpts: salicin transport via PEP:Pyr PTS | Phosphoenolpyruvate [cytosol] + Salicin [extracellular] => pyruvate [cytosol] + Salicin 6-phosphate [cytosol] | several | - | g.2499.peg.3799 [g203] and Unknown [g33] and g.2499.peg.3799 [g203] and g.2499.peg.3799 [g203] and (g.2499.peg.4093 [g89] or g.2499.peg.4209 [g88] or g.2499.peg.2549 [g90]) | -
SERt2r: L-serine reversible transport via proton symport | H+ [extracellular] + L-serine [extracellular] <=> H+ [cytosol] + L-serine [cytosol] | several | - | g.2499.peg.3419 [g341] or g.2499.peg.2680 [g995] | -
SO4t2: sulfate transport in via proton symport | H+ [extracellular] + sulfate [extracellular] <=> H+ [cytosol] + sulfate [cytosol] | several | - | - | -
SPMDabc: spermidine transport via ABC system | ATP [cytosol] + H2O [cytosol] + Spermidine [extracellular] => ADP [cytosol] + H+ [cytosol] + phosphate [cytosol] + Spermidine [cytosol] | several | 3.6.3.31 | (g.2499.peg.333 [g945] or g.2499.peg.269 [g944]) and (g.2499.peg.705 [g943] or g.2499.peg.926 [g942]) and g.2499.peg.4007 [g939] and g.2499.peg.454 [g940] and g.2499.peg.4103 [g941] and (g.2499.peg.176 [g948] or g.2499.peg.518 [g947]) and g.2499.peg.4147 [g946] | -
SUCpts: sucrose transport via PEP:Pyr PTS | Phosphoenolpyruvate [cytosol] + Sucrose [extracellular] => pyruvate [cytosol] + Sucrose 6-phosphate [cytosol] | several | 2.7.1.69 | Unknown [g33] and Unknown [g33] and (g.2499.peg.4209 [g88] or g.2499.peg.4093 [g89] or g.2499.peg.2549 [g90]) and Unknown [g33] | -
SULabc: sulfate transport via ABC system | ATP [cytosol] + H2O [cytosol] + sulfate [extracellular] => ADP [cytosol] + H+ [cytosol] + phosphate [cytosol] + sulfate [cytosol] | several | 3.6.3.25 | g.2499.peg.4184 [g1031] or (g.2499.peg.4232 [g1032] and g.2499.peg.4089 [g1033] and g.2499.peg.4115 [g1034] and g.2499.peg.4203 [g1035]) | -
TAURabc: taurine transport via ABC system | ATP [cytosol] + H2O [cytosol] + Taurine [extracellular] => ADP [cytosol] + H+ [cytosol] + phosphate [cytosol] + Taurine [cytosol] | several | 3.6.3.36 | (g.2499.peg.629 [g267] and g.2499.peg.859 [g265] and g.2499.peg.246 [g266]) or g.2499.peg.1378 [g1045] or g.2499.peg.1470 [g1046] or g.2499.peg.1441 [g1047] | -
THMabc: thiamine transport via ABC system | ATP [cytosol] + H2O [cytosol] + Thiamin [extracellular] => ADP [cytosol] + H+ [cytosol] + phosphate [cytosol] + Thiamin [cytosol] | several | - | g.2499.peg.4316 [g1057] and g.2499.peg.4065 [g1058] and g.2499.peg.4031 [g1059] | -
THRt2r: L-threonine reversible transport via proton symport | H+ [extracellular] + L-threonine [extracellular] <=> H+ [cytosol] + L-threonine [cytosol] | several | - | g.2499.peg.2065 [g1065] | -
TREpts: trehalose transport via PEP:Pyr PTS | Phosphoenolpyruvate [cytosol] + Trehalose [extracellular] => pyruvate [cytosol] + alpha,alpha-Trehalose 6-phosphate [cytosol] | several | 2.7.1.69 | g.2499.peg.3378 [g1088] and g.2499.peg.3378 [g1088] and (g.2499.peg.2549 [g90] or g.2499.peg.4093 [g89] or g.2499.peg.4209 [g88]) and Unknown [g33] | -
TRPt2r: L-tryptophan reversible transport via proton symport | H+ [extracellular] + L-tryptophan [extracellular] <=> H+ [cytosol] + L-tryptophan [cytosol] | several | - | g.2499.peg.2945 [g1093] or g.2499.peg.152 [g894] | -
TSULabc: thiosulfate transport via ABC system | ATP [cytosol] + H2O [cytosol] + thiosulfate(2-) [extracellular] => ADP [cytosol] + H+ [cytosol] + phosphate [cytosol] + thiosulfate(2-) [cytosol] | several | 3.6.3.25 | g.2499.peg.4203 [g1035] or g.2499.peg.4089 [g1033] | -
TTDCAt2: Tetradecanoate transport via proton symport | H+ [extracellular] + tetradecanoate (n-C14:0) [extracellular] => H+ [cytosol] + tetradecanoate (n-C14:0) [cytosol] | several | - | g.2499.peg.4167 [g616] | -
TYRt2r: L-tyrosine reversible transport via proton symport | H+ [extracellular] + L-tyrosine [extracellular] <=> H+ [cytosol] + L-tyrosine [cytosol] | several | - | g.2499.peg.152 [g894] or g.2499.peg.190 [g1095] | -
VALabc: L-valine transport via ABC system | ATP [cytosol] + H2O [cytosol] + L-valine [extracellular] => ADP [cytosol] + H+ [cytosol] + phosphate [cytosol] + L-valine [cytosol] | several | - | g.2499.peg.2049 [g671] or g.2499.peg.2392 [g672] or g.2499.peg.2038 [g673] or g.2499.peg.2113 [g674] or g.2499.peg.2158 [g675] | -
VALt2r: L-valine reversible transport via proton symport | H+ [extracellular] + L-valine [extracellular] <=> H+ [cytosol] + L-valine [cytosol] | several | - | g.2499.peg.1617 [g676] | -
ZNabc: zinc transport via ABC system | ATP [cytosol] + H2O [cytosol] + Zinc [extracellular] => ADP [cytosol] + H+ [cytosol] + phosphate [cytosol] + Zinc [cytosol] | several | 3.6.3.5 | g.2499.peg.972 [g1131] and g.2499.peg.222 [g1132] and g.2499.peg.411 [g1133] | -
Cuabc: Copper transport via ABC system | ATP [cytosol] + Cu2+ [extracellular] + H2O [cytosol] => ADP [cytosol] + Cu2+ [cytosol] + H+ [cytosol] + phosphate [cytosol] | several | 3.6.3.4 | g.2499.peg.2996 [g287] or g.2499.peg.3645 [g286] | -
Cut1: Copper export via ATPase | ATP [cytosol] + Cu2+ [cytosol] + H2O [cytosol] => ADP [cytosol] + Cu2+ [extracellular] + H+ [cytosol] + phosphate [cytosol] | several | 3.6.3, 3.6.3.4 | g.2499.peg.2996 [g287] or g.2499.peg.3645 [g286] | -
MG2abc: magnesium transport via ABC system | ATP [cytosol] + H2O [cytosol] + magnesium [extracellular] => ADP [cytosol] + H+ [cytosol] + magnesium [cytosol] + phosphate [cytosol] | several | 3.6.3.2 | Unknown [g33] | -
MGt5: magnesium transport in/out via permease (no H+) | magnesium [cytosol] <=> magnesium [extracellular] | several | - | g.2499.peg.2036 [g309] | -